Organism: Homo sapiens
Category: Metabolite Pathway / Metabolic

## Summary
A triglyceride (TG, triacylglycerol, TAG, or triacylglyceride) is an ester derived from glycerol and three fatty acids. Triglycerides are the main constituents of body fat in humans and other animals, as well as vegetable fat. They are also present in the blood to enable the bidirectional transference of adipose fat and blood glucose from the liver, and are a major component of human skin oils. (Wikipedia) De novo biosynthesis of triglycerides is also known as the phosphatidic acid pathway, and it is mainly associated with the liver and adipose tissue. All membrane-localized enzymes are coloured dark green in the image. First, dihydroxyacetone phosphate (or glycerone phosphate) from glycolysis is used by the cytosolic enzyme glycerol-3-phosphate dehydrogenase [NAD(+)] to synthesize sn-glycerol 3-phosphate. Second, the mitochondrial outer membrane enzyme glycerol-3-phosphate acyltransferase esterifies an acyl-group to the sn-1 position of sn-glycerol 3-phosphate to form 1-acyl-sn-glycerol 3-phosphate (lysophosphatidic acid or LPA). The next three steps are localized to the endoplasmic reticulum membrane. The enzyme 1-acyl-sn-glycerol-3-phosphate acyltransferase converts LPA into phosphatidic acid (1,2-diacyl-sn-glycerol 3-phosphate) by esterifying an acyl-group to the sn-2 position of the glycerol backbone. Next, magnesium-dependent phosphatidate phosphatase catalyzes the conversion of phosphatidic acid into diacylglycerol. Last, the enzyme diacylglycerol O-acyltransferase synthesizes triacylglycerol from diacylglycerol and a fatty acyl-CoA.

## Proteins
Glycerol-3-phosphate acyltransferase 1, mitochondrial (GPAM, Q9HCL2); Glycerol-3-phosphate dehydrogenase [NAD(+)], cytoplasmic (GPD1, P21695); 1-acyl-sn-glycerol-3-phosphate acyltransferase alpha (AGPAT1, Q99943); Diacylglycerol O-acyltransferase 1 (DGAT1, O75907); Phosphatidate phosphatase LPIN1 (LPIN1, Q14693)

## Metabolites
Arachidonyl-CoA; Coenzyme A; DG(18:0/20:4(5Z,8Z,11Z,14Z)/0:0); Dihydroxyacetone phosphate; Glycerol 3-phosphate; Hydrogen Ion; LPA(18:0/0:0); NAD; NADH; PA(18:0/20:4(5Z,8Z,11Z,14Z)); Phosphate; Stearoyl-CoA; TG(18:0/20:4(5Z,8Z,11Z,14Z)/18:0); Water

## Steps
1. NADH + Dihydroxyacetone phosphate + Hydrogen Ion => NAD + Glycerol 3-phosphate; enzyme: Glycerol-3-phosphate dehydrogenase [NAD(+)], cytoplasmic (GPD1)
2. Stearoyl-CoA + Glycerol 3-phosphate => Coenzyme A + LPA(18:0/0:0); enzyme: Glycerol-3-phosphate acyltransferase 1, mitochondrial (GPAM)
3. LPA(18:0/0:0) + Arachidonyl-CoA => Coenzyme A + PA(18:0/20:4(5Z,8Z,11Z,14Z)); enzyme: 1-acyl-sn-glycerol-3-phosphate acyltransferase alpha (AGPAT1)
4. Water + PA(18:0/20:4(5Z,8Z,11Z,14Z)) => DG(18:0/20:4(5Z,8Z,11Z,14Z)/0:0) + Phosphate; enzyme: Phosphatidate phosphatase LPIN1 (LPIN1)
5. Stearoyl-CoA + DG(18:0/20:4(5Z,8Z,11Z,14Z)/0:0) => Coenzyme A + TG(18:0/20:4(5Z,8Z,11Z,14Z)/18:0); enzyme: Diacylglycerol O-acyltransferase 1 (DGAT1)

## Linked pathways
Glycolysis via Dihydroxyacetone phosphate

## References
PMID 18238778, PMID 21873652, PMID 16214399, PMID 8944226, PMID 24549054, PMID 7772607, PMID 14702039, PMID 17974005

Pathway: De Novo Triacylglycerol Biosynthesis TG(18:0/20:4(5Z,8Z,11Z,14Z)/18:0) (SMP0018624, PW019499)